Carbon fixation in photosynthetic organisms in Pseudomonas aeruginosa
Subsystem of Pseudomonas_aeruginosa_W91453_SEED_model (liaochen1988/Source_code_for_Pseudomonas_Metabolomics_Paper), a genome-scale metabolic model of Pseudomonas aeruginosa. It holds 5 reactions and 6 genes.
The model file names no subsystems; reactions are grouped by the subsystem or pathway that their identifiers have in BiGG, VMH, KEGG or MetaCyc, so a group may be only a fragment of its pathway.

1. ATP:D-ribulose-5-phosphate 1-phosphotransferase, EC 2.7.1.19
   ATP + D-Ribulose5-phosphate ⇌ ADP + H+ + D-Ribulose 1,5-bisphosphate  (cytosol_0)
   Genes: fig|287.6639.peg.3721

2. Sedoheptulose 1,7-bisphosphate D-glyceraldehyde-3-phosphate-lyase, EC 4.1.2.-, 4.1.2.13
   Sedoheptulose 1,7-bisphosphate ⇌ Glycerone-phosphate + D-Erythrose4-phosphate  (cytosol_0)
   Genes: fig|287.6639.peg.600

3. D Fructose 6 phosphate D glyceraldehyde 3 phosphate glycolaldehyde transferase, EC 2.2.1.1
   D-fructose-6-phosphate + Glyceraldehyde3-phosphate ⇌ D-Xylulose5-phosphate + D-Erythrose4-phosphate  (cytosol_0)
   Genes: fig|287.6639.peg.593

4. Sedoheptulose 1,7-bisphosphate 1-phosphohydrolase, EC 3.1.3.11, 3.1.3.37
   H2O + Sedoheptulose 1,7-bisphosphate → Phosphate + Sedoheptulose7-phosphate  (cytosol_0)
   Genes: fig|287.6639.peg.6

5. D fructose 6 phosphate D erythrose 4 phosphate lyase adding phosphate acetyl phosphate forming, EC 4.1.2.22
   Phosphate + D-fructose-6-phosphate → H2O + Acetylphosphate + D-Erythrose4-phosphate  (cytosol_0)
   Genes: fig|287.6639.peg.1499 or fig|287.6639.peg.2547